One subsystem of AGORA2 Acinetobacter baumannii NIPH 201, a genome-scale metabolic model of Acinetobacter baumannii NIPH 201, version 2.01: 8 reactions and 11 genes.

reaction | equation | compartment | EC | gene rule | PMID
acetyl-CoA C-acyltransferase (butanoyl-CoA) (r) | Acetyl-CoA + Butanoyl-CoA <=> 3-Oxohexanoyl-CoA + Coenzyme A | cytosol | 2.3.1.16 | (F922_RS21380 or F922_RS13635 or F922_RS11520 or F922_RS07585 or F922_RS07540) or (F922_RS21380 or F922_RS13635 or F922_RS12600 or F922_RS12790 or F922_RS07540 or F922_RS11520 or F922_RS07585 or F922_RS15485) | -
acetyl-CoA C-acyltransferase (hexanoyl-CoA) (r) | Acetyl-CoA + Hexanoyl-CoA (n-C6:0CoA) <=> 3-Oxooctanoyl-CoA + Coenzyme A | cytosol | 2.3.1.16 | F922_RS13635 or F922_RS21380 or F922_RS07540 or F922_RS07585 or F922_RS11520 | -
acetyl-CoA C-acyltransferase (octanoyl-CoA) (r) | Acetyl-CoA + Octanoyl-CoA (n-C8:0CoA) <=> 3-Oxodecanoyl-CoA + Coenzyme A | cytosol | 2.3.1.16 | F922_RS13635 or F922_RS21380 or F922_RS07585 or F922_RS07540 or F922_RS11520 | -
acetyl-CoA C-acyltransferase (decanoyl-CoA) (r) | Acetyl-CoA + Decanoyl-CoA (n-C10:0CoA) <=> 3-Oxododecanoyl-CoA + Coenzyme A | cytosol | 2.3.1.16 | F922_RS11520 or F922_RS07540 or F922_RS07585 or F922_RS13635 or F922_RS21380 | -
acetyl-CoA C-acyltransferase (dodecanoyl-CoA) (r) | Acetyl-CoA + Dodecanoyl-CoA (n-C12:0CoA) <=> 3-Oxotetradecanoyl-CoA + Coenzyme A | cytosol | 2.3.1.16 | F922_RS11520 or F922_RS07585 or F922_RS07540 or F922_RS21380 or F922_RS13635 | -
acetyl-CoA C-acyltransferase (tetradecanoyl-CoA) (r) | Acetyl-CoA + Tetradecanoyl-CoA (n-C14:0CoA) <=> 3-oxopalmitoyl-CoA(4-) + Coenzyme A | cytosol | 2.3.1.16 | F922_RS21380 or F922_RS13635 or F922_RS11520 or F922_RS07540 or F922_RS07585 | -
Acetyl Coenzyme A Acp Transacylase | acyl carrier protein + Acetyl-CoA <=> Acetyl-ACP + Coenzyme A | cytosol | 2.3.1.38 | F922_RS16690 and unknown gene | -
Malonyl Coenzyme A-Acp Transacylase | acyl carrier protein + Malonyl-CoA <=> Coenzyme A + Malonyl-[acyl-carrier protein] | cytosol | 2.3.1.85 | F922_RS18735 or F922_RS15110 | -

Genes: F922_RS21380, F922_RS13635, F922_RS11520, F922_RS07585, F922_RS07540, F922_RS12600, F922_RS12790, F922_RS15485, F922_RS16690, F922_RS18735, F922_RS15110

Subsystem: Fatty acid oxidation